Thiamine metabolism in an organism or community that the file does not name
Subsystem of paerophilum (SophiaSantos/DesignOptimizationMicrobialCommunities), a genome-scale metabolic model of an organism or community that the file does not name. It holds 11 reactions.
The model file names no subsystems; reactions are grouped by the subsystem or pathway that their identifiers have in BiGG, VMH, KEGG or MetaCyc, so a group may be only a fragment of its pathway.

reaction | equation | compartment | EC | gene rule | PMID
Aminoimidazole ribotide + S-Adenosyl-L-methionine => 4-Amino-2-methyl-5-(phosphooxymethyl)pyrimidine + 5'-Deoxyadenosine + L-Methionine + Formate + CO | S-Adenosyl-L-methionine + Aminoimidazole ribotide => 5'-Deoxyadenosine + L-Methionine + CO + 4-Amino-2-methyl-5-(phosphooxymethyl)pyrimidine + Formate | cytoplasmic | - | - | -
ATP + 4-Amino-2-methyl-5-(phosphooxymethyl)pyrimidine <=> ADP + 4-Amino-5-hydroxymethyl-2-methylpyrimidine diphosphate | ATP + 4-Amino-2-methyl-5-(phosphooxymethyl)pyrimidine <=> 4-Amino-5-hydroxymethyl-2-methylpyrimidine diphosphate + ADP | cytoplasmic | - | - | -
H+ + 4-Amino-5-hydroxymethyl-2-methylpyrimidine diphosphate + 2-(2-Carboxy-4-methylthiazol-5-yl)ethyl phosphate => Diphosphate + CO2 + Thiamin monophosphate | 4-Amino-5-hydroxymethyl-2-methylpyrimidine diphosphate + 2-(2-Carboxy-4-methylthiazol-5-yl)ethyl phosphate + H+ => Diphosphate + Thiamin monophosphate + CO2 | cytoplasmic | - | - | -
Thiamin diphosphate + H2O <=> Thiamin monophosphate + Orthophosphate | Thiamin diphosphate + H2O <=> Thiamin monophosphate + Orthophosphate | cytoplasmic | - | - | -
H2O + Thiamin monophosphate => Orthophosphate + Thiamine | Thiamin monophosphate + H2O => Orthophosphate + Thiamine | cytoplasmic | - | - | -
Thiamine + H2O => 4-Amino-5-hydroxymethyl-2-methylpyrimidine + 5-(2-Hydroxyethyl)-4-methylthiazole + H+ | Thiamine + H2O => 5-(2-Hydroxyethyl)-4-methylthiazole + 4-Amino-5-hydroxymethyl-2-methylpyrimidine + H+ | cytoplasmic | - | - | -
ATP + 4-Amino-5-hydroxymethyl-2-methylpyrimidine <=> ADP + 4-Amino-2-methyl-5-(phosphooxymethyl)pyrimidine | ATP + 4-Amino-5-hydroxymethyl-2-methylpyrimidine <=> ADP + 4-Amino-2-methyl-5-(phosphooxymethyl)pyrimidine | cytoplasmic | - | - | -
ATP + 5-(2-Hydroxyethyl)-4-methylthiazole <=> ADP + 4-Methyl-5-(2-phosphooxyethyl)thiazole | 5-(2-Hydroxyethyl)-4-methylthiazole + ATP <=> ADP + 4-Methyl-5-(2-phosphooxyethyl)thiazole | cytoplasmic | - | - | -
H+ + 4-Amino-5-hydroxymethyl-2-methylpyrimidine diphosphate + 4-Methyl-5-(2-phosphooxyethyl)thiazole <=> Diphosphate + Thiamin monophosphate | 4-Amino-5-hydroxymethyl-2-methylpyrimidine diphosphate + H+ + 4-Methyl-5-(2-phosphooxyethyl)thiazole <=> Diphosphate + Thiamin monophosphate | cytoplasmic | - | - | -
Pyruvate + D-Glyceraldehyde 3-phosphate <=> 1-Deoxy-D-xylulose 5-phosphate + CO2 | D-Glyceraldehyde 3-phosphate + Pyruvate <=> CO2 + 1-Deoxy-D-xylulose 5-phosphate | cytoplasmic | - | - | -
ADP-5-ethyl-4-methylthiazole-2-carboxylate + H2O <=> 2-(2-Carboxy-4-methylthiazol-5-yl)ethyl phosphate + AMP | ADP-5-ethyl-4-methylthiazole-2-carboxylate + H2O <=> AMP + 2-(2-Carboxy-4-methylthiazol-5-yl)ethyl phosphate | cytoplasmic | - | - | -